Lactobacillus florum DSM 22689 = JCM 16035 (Tjmoutinho/Lactobacillus): Galactose metabolism
Organism: Fructilactobacillus florum DSM 22689 = JCM 16035
6 reactions and 4 genes.
The model file names no subsystems; reactions are grouped by the subsystem or pathway that their identifiers have in BiGG, VMH, KEGG or MetaCyc, so a group may be only a fragment of its pathway.

1. UTP:D-Tagatose 6-phosphate 1-phosphotransferase, EC 2.7.1.11
   UTP + D-Tagatose 6-phosphate ⇌ UDP + H+ + D-Tagatose 1,6-biphosphate  (cytosol)
   Genes: 1423745_._4_._peg_._1251 or 1423745_._4_._peg_._945

2. CTP:D-Tagatose 6-phosphate 1-phosphotransferase, EC 2.7.1.11
   CTP + D-Tagatose 6-phosphate ⇌ H+ + CDP + D-Tagatose 1,6-biphosphate  (cytosol)
   Genes: 1423745_._4_._peg_._1251 or 1423745_._4_._peg_._945

3. ATP:D-tagatose-6-phosphate 1-phosphotransferase, EC 2.7.1.11, 2.7.1.144, 2.7.1.56
   ATP + D-Tagatose 6-phosphate ⇌ ADP + H+ + D-Tagatose 1,6-biphosphate  (cytosol)
   Genes: 1423745_._4_._peg_._1251 or 1423745_._4_._peg_._945

4. ITP:D-Tagatose 6-phosphate 1-phosphotransferase, EC 2.7.1.11
   ITP + D-Tagatose 6-phosphate ⇌ H+ + IDP + D-Tagatose 1,6-biphosphate  (cytosol)
   Genes: 1423745_._4_._peg_._1251 or 1423745_._4_._peg_._945

5. UDPglucose 4-epimerase, EC 5.1.3.2
   UDP-glucose ⇌ UDP-galactose  (cytosol)
   Genes: 1423745_._4_._peg_._467

6. UDP-D-galactopyranose furanomutase, EC 5.4.99.9
   UDP-galactose ⇌ UDP-D-galacto-1,4-furanose  (cytosol)
   Genes: 1423745_._4_._peg_._435